SRR9274767.asm1 (Gibbons-Lab/2021_microbiome_course_data): Glyoxylate and dicarboxylate metabolism
Organism: an organism or community that the file does not name
3 reactions and 4 genes.
The model file names no subsystems; reactions are grouped by the subsystem or pathway that their identifiers have in BiGG, VMH, KEGG or MetaCyc, so a group may be only a fragment of its pathway.

reaction | equation | compartment | EC | gene rule | PMID
DDPGA: 2-dehydro-3-deoxy-phosphogluconate aldolase | 4 Hydroxy 2 oxoglutarate ⇌ Glyoxylate + Pyruvate | cytosol | 4.1.3.16, 4.1.3.42 | k141_1055_15 | -
SPT_syn: Serine-glyoxilate aminotransferase | Glyoxylate + L-Serine ⇌ Glycine + Hydroxypyruvate | cytosol | 2.6.1.45 | - | -
HBCHLR: (3R)-3-Hydroxybutanoyl-CoA hydro-lyase | (R)-3-Hydroxybutyryl-CoA ⇌ Crotonoyl-CoA + H2O | cytosol | 4.2.1.55 | k141_1780_1 or k141_3070_2 or k141_846_7 | -

Genes: k141_1055_15, k141_1780_1, k141_3070_2, k141_846_7